De Novo Triacylglycerol Biosynthesis TG(20:0/a-21:0/i-18:0) (SMP0105633, PW106674)

Organism: Rattus norvegicus
Category: Metabolic

Description:
A triglyceride (TG, triacylglycerol, TAG, or triacylglyceride) is an ester derived from glycerol and three fatty acids. Triglycerides are the main constituents of body fat in humans and other animals, as well as vegetable fat. They are also present in the blood to enable the bidirectional transference of adipose fat and blood glucose from the liver, and are a major component of human skin oils (Wikipedia). De novo biosynthesis of triglycerides is also known as the phosphatidic acid pathway, and it is mainly associated with the liver and adipose tissue. All membrane-localized enzymes are coloured dark green in the image. First, dihydroxyacetone phosphate (or glycerone phosphate) from glycolysis is used by the cytosolic enzyme glycerol-3-phosphate dehydrogenase [NAD(+)] to synthesize sn-glycerol 3-phosphate. Second, the mitochondrial outer membrane enzyme glycerol-3-phosphate acyltransferase esterifies an acyl-group to the sn-1 position of sn-glycerol 3-phosphate to form 1-acyl-sn-glycerol 3-phosphate (lysophosphatidic acid or LPA). The next three steps are localized to the endoplasmic reticulum membrane. The enzyme 1-acyl-sn-glycerol-3-phosphate acyltransferase converts LPA into phosphatidic acid (1,2-diacyl-sn-glycerol 3-phosphate) by esterifying an acyl-group to the sn-2 position of the glycerol backbone. Next, magnesium-dependent phosphatidate phosphatase catalyzes the conversion of phosphatidic acid into diacylglycerol. Last, the enzyme diacylglycerol O-acyltransferase synthesizes triacylglycerol from diacylglycerol and a fatty acyl-CoA.

Steps:
1. NADH + Dihydroxyacetone phosphate + Hydrogen Ion => NAD + Glycerol 3-phosphate; catalysed by Glycerol-3-phosphate dehydrogenase [NAD(+)], cytoplasmic (Gpd1l)
2. Eicosanoyl-CoA + Glycerol 3-phosphate => Coenzyme A + LPA(20:0/0:0); catalysed by Glycerol-3-phosphate acyltransferase 2, mitochondrial (Gpat2)
3. Transport: LPA(20:0/0:0) [Mitochondrial Outer Membrane] => LPA(20:0/0:0) [Endoplasmic Reticulum Membrane]
4. LPA(20:0/0:0) + Anteisoheneicosanoyl-CoA => Coenzyme A + PA(20:0/a-21:0); catalysed by 1-acylglycerol-3-phosphate O-acyltransferase 1
5. Water + PA(20:0/a-21:0) => DG(20:0/a-21:0/0:0) + Phosphate; catalysed by Lipin 2
6. Isooctadecanoyl-CoA + DG(20:0/a-21:0/0:0) => Coenzyme A + TG(20:0/a-21:0/i-18:0); catalysed by Diacylglycerol O-acyltransferase (Dgat1)

Linked pathways:
Glycolysis via Dihydroxyacetone phosphate

Proteins:
Glycerol-3-phosphate dehydrogenase [NAD(+)] (Gpd1l, D3ZAP9); Glycerol-3-phosphate acyltransferase 2, mitochondrial (Gpat2, D3ZI76); 1-acylglycerol-3-phosphate O-acyltransferase 1; Lipin 2; Diacylglycerol O-acyltransferase 1 (Dgat1, Q9ERM3)

Metabolites:
Anteisoheneicosanoyl-CoA; Coenzyme A; DG(20:0/a-21:0/0:0); Dihydroxyacetone phosphate; Eicosanoyl-CoA; Glycerol 3-phosphate; Hydrogen Ion; Isooctadecanoyl-CoA; LPA(20:0/0:0); NAD; NADH; PA(20:0/a-21:0); Phosphate; TG(20:0/a-21:0/i-18:0); Water